AGORA2 Clostridium sordellii ATCC 9714: Lysine metabolism
Organism: Clostridium sordellii ATCC 9714
9 reactions and 17 genes.

1. Lysine biosynthesis AAA pathway 2/AcetylCoA to Lysine
   N2-Acetyl-L-aminoadipyl-delta-phosphate + NADPH => N2-Acetyl-L-aminoadipate semialdehyde + NADP+ + phosphate  (cytosol)
   Genes: g.209151.CDS.2838 or g.209151.CDS.2806

2. N-acetyl-L,L-diaminopimelate deacetylase, EC 3.5.1.47
   H2O + N6-Acetyl-LL-2,6-diaminoheptanedioate <=> LL-2,6-Diaminoheptanedioate + Acetate  (cytosol)
   Genes: g.209151.CDS.5697 or g.209151.CDS.5803

3. L,L-diaminopimelate aminotransferase, EC 2.6.1.83
   LL-2,6-Diaminoheptanedioate + 2-Oxoglutarate <=> L-glutamate + H2O + H+ + 2,3,4,5-Tetrahydrodipicolinate  (cytosol)
   Genes: g.209151.CDS.4973

4. diaminopimelate epimerase, EC 5.1.1.7
   LL-2,6-Diaminoheptanedioate <=> meso-2,6-Diaminoheptanedioate  (cytosol)
   Genes: g.209151.CDS.1538

5. dihydrodipicolinate synthase, EC 4.3.3.7
   L-Aspartate 4-semialdehyde + Pyruvate => 2,3-Dihydrodipicolinate + 2 H2O + H+  (cytosol)
   Genes: g.209151.CDS.2672 or g.209151.CDS.2087

6. dihydrodipicolinate reductase (NADPH), EC 1.3.1.26
   2,3-Dihydrodipicolinate + H+ + NADPH => NADP+ + 2,3,4,5-Tetrahydrodipicolinate  (cytosol)
   Genes: g.209151.CDS.1988 or g.209151.CDS.5645 or g.209151.CDS.5535

7. L-2-Amino-6-oxopimelate conversion to 2,3,4,5-Tetrahydrodipicolinate (spontaneous)
   L-2-Amino-6-oxopimelate => H2O + H+ + 2,3,4,5-Tetrahydrodipicolinate  (cytosol)

8. Lysine 2,3-aminomutase (EC 5.4.3.2)
   L-lysine <=> (3S)-3,6-Diaminohexanoate  (cytosol)
   Genes: g.209151.CDS.3560 or g.209151.CDS.3092

9. lysine decarboxylase, EC 4.1.1.18
   H+ + L-lysine => 1,5-Diaminopentane + CO2  (cytosol)
   Genes: g.209151.CDS.4511 or g.209151.CDS.4998 or g.209151.CDS.4379 or g.209151.CDS.5344

Genes: g.209151.CDS.4973, g.209151.CDS.2838, g.209151.CDS.2806, g.209151.CDS.5697, g.209151.CDS.5803, g.209151.CDS.1538, g.209151.CDS.1988, g.209151.CDS.5645, g.209151.CDS.5535, g.209151.CDS.2672, g.209151.CDS.2087, g.209151.CDS.3560, g.209151.CDS.3092, g.209151.CDS.4511, g.209151.CDS.4998, g.209151.CDS.4379, g.209151.CDS.5344